Pseudomonas_aeruginosa_X9820_SEED_model (liaochen1988/Source_code_for_Pseudomonas_Metabolomics_Paper): Pentose and glucuronate interconversions
Organism: Pseudomonas aeruginosa
7 reactions and 12 genes.
The model file names no subsystems; reactions are grouped by the subsystem or pathway that their identifiers have in BiGG, VMH, KEGG or MetaCyc, so a group may be only a fragment of its pathway.

1. L Arabinose aldose ketose isomerase (rxn01292_c0), EC 5.3.1.4
   L-Arabinose ⇌ L-Ribulose  (cytosol_0)
   Genes: fig|287.6627.peg.2908 or fig|287.6627.peg.1440 or fig|287.6627.peg.2626 or fig|287.6627.peg.5883

2. D xylose aldose ketose isomerase (rxn01044_c0), EC 5.3.1.5
   Xylose ⇌ D-Lyxulose  (cytosol_0)
   Genes: fig|287.6627.peg.5137

3. ATP:D-xylulose 5-phosphotransferase (rxn01199_c0), EC 2.7.1.17
   ATP + D-Lyxulose ⇌ ADP + H+ + D-Xylulose5-phosphate  (cytosol_0)
   Genes: fig|287.6627.peg.2785

4. UTP:alpha-D-glucose-1-phosphate uridylyltransferase (rxn00213_c0), EC 2.7.7.9
   UTP + Glucose-1-phosphate ⇌ PPi + UDP-glucose  (cytosol_0)
   Genes: fig|287.6627.peg.3215

5. UDP glucose NAD 6 oxidoreductase (rxn00211_c0), EC 1.1.1.22
   H2O + 2 NAD + UDP-glucose ⇌ 2 NADH + 3 H+ + UDPglucuronate  (cytosol_0)
   Genes: fig|287.6627.peg.1432 or fig|287.6627.peg.3216

6. L-ribulose-5-phosphate 3-epimerase (rxn02321_c0), EC 5.-.-.-, 5.1.3.1, 5.1.3.22
   L-ribulose-5-phosphate ⇌ L-Xylulose 5-phosphate  (cytosol_0)
   Genes: fig|287.6627.peg.1810 or fig|287.6627.peg.5851

7. L xylulose 1 phosphate glycolaldehyde lyase glycerone phosphate forming (rxn01308_c0), EC 4.1.2.19
   L-Xylulose 1-phosphate ⇌ Glycerone-phosphate + Glycolaldehyde  (cytosol_0)
   Genes: fig|287.6627.peg.1374

Genes: fig|287.6627.peg.1432, fig|287.6627.peg.3216, fig|287.6627.peg.2785, fig|287.6627.peg.2908, fig|287.6627.peg.1440, fig|287.6627.peg.2626, fig|287.6627.peg.5883, fig|287.6627.peg.5137, fig|287.6627.peg.3215, fig|287.6627.peg.1810, fig|287.6627.peg.5851, fig|287.6627.peg.1374